A KEGG organism pathway
Organism: Halomonas sp. FeN2 (Prokaryotes > Bacteria > other Gammaproteobacteria > Halomonas)
Derived from the reference map by orthology, which does not show that the pathway is active here.
Only part of this genome's gene assignments is listed here.

Genes:
  dnaK (KF947_13210): molecular chaperone DnaK [K04043]
  groL (KF947_21110): (GenBank) chaperonin GroEL [K04077; EC 5.6.1.7]
  htpG (KF947_19805): molecular chaperone HtpG [K04079]
  KF947_08300: gamma-glutamylcyclotransferase [K07232; EC 4.3.2.7]

The pathway described above: Integrated stress response (ISR) signaling pathway - Halomonas sp. FeN2
KEGG pathway hafn04156
Class: Cellular Processes > Cell growth and death
